One subsystem of AGORA2 Escherichia coli 042, a genome-scale metabolic model of Escherichia coli 042, version 2.01: 35 reactions and 65 genes.

1. 6-phospho-beta-glucosidase, EC 3.2.1.86
   Water + Salicin 6-phosphate → 2-(Hydroxymethyl)phenol + D-Glucose 6-phosphate  (cytosol)
   Genes: WP_000110329.1 or EC042_RS16630 or WP_001559758.1 or WP_000078748.1

2. alpha-D-Glucose 6-phosphate ketol-isomerase, EC 5.3.1.9
   D-Glucose 6-phosphate ⇌ beta-D-glucose 6-phosphate  (cytosol)
   Genes: WP_000789986.1 or EC042_RS23485

3. beta-D-Glucose 6-phosphate ketol-isomerase, EC 5.3.1.9
   beta-D-glucose 6-phosphate ⇌ D-Fructose 6-phosphate  (cytosol)
   Genes: EC042_RS23485 or WP_000789986.1

4. Phosphofructokinase, EC 2.7.1.11
   ATP + D-Fructose 6-phosphate → ADP + D-Fructose 1,6-bisphosphate + proton  (cytosol)
   Genes: 216592.3.1963_23.peg or 216592.3.4452_22.peg

5. Fructose-Bisphosphate Aldolase, EC 4.1.2.13
   D-Fructose 1,6-bisphosphate ⇌ Dihydroxyacetone phosphate + Glyceraldehyde 3-phosphate  (cytosol)
   Genes: 216592.3.2431_4.peg or 216592.3.3267_5.peg or 216592.3.3912_5.peg

6. Triose-Phosphate Isomerase, EC 5.3.1.1
   Dihydroxyacetone phosphate ⇌ Glyceraldehyde 3-phosphate  (cytosol)
   Genes: 216592.3.4455_45.peg

7. Glyceraldehyde-3-Phosphate Dehydrogenase, EC 1.2.1.12, 1.2.1.59
   Glyceraldehyde 3-phosphate + Nicotinamide adenine dinucleotide + hydrogenphosphate ⇌ 3-Phospho-D-glyceroyl phosphate + proton + Nicotinamide adenine dinucleotide - reduced  (cytosol)
   Genes: 216592.3.1606_11.peg

8. Acylphosphatase, EC 3.6.1.7
   3-Phospho-D-glyceroyl phosphate + Water → 3-Phospho-D-glycerate + proton + hydrogenphosphate  (cytosol)
   Genes: EC042_RS05520

9. Phosphoglycerate Kinase, EC 2.7.2.3
   3-Phospho-D-glycerate + ATP ⇌ 3-Phospho-D-glyceroyl phosphate + ADP  (cytosol)
   Genes: 216592.3.3268_30.peg

10. Diphosphoglyceromutase, EC 5.4.2.4
   3-Phospho-D-glyceroyl phosphate ⇌ 2,3-bisphosphonato-D-glycerate(5-) + proton  (cytosol)
   Genes: EC042_RS12240 or WP_001027885.1 or EC042_RS12190

11. Phosphoglycerate Mutase, EC 5.4.2.1, 5.4.2.11, 5.4.2.12
   D-Glycerate 2-phosphate ⇌ 3-Phospho-D-glycerate  (cytosol)
   Genes: 216592.3.5089_33.peg or 216592.3.808_33.peg

12. Fructose-Bisphosphatase, EC 3.1.3.11
   D-Fructose 1,6-bisphosphate + Water → D-Fructose 6-phosphate + hydrogenphosphate  (cytosol)
   Genes: 216592.3.3272_10.peg or 216592.3.4461_10.peg or 216592.3.4894_8.peg

13. Glucose-6-Phosphate Isomerase, EC 5.3.1.9
   D-Glucose 6-phosphate ⇌ D-Fructose 6-phosphate  (cytosol)
   Genes: 216592.3.4560_27.peg

14. Phosphoglucomutase, EC 5.4.2.2, 5.4.2.5, 5.4.2.8
   D-Glucose 1-phosphate ⇌ D-Glucose 6-phosphate  (cytosol)
   Genes: WP_000974363.1 or EC042_RS03720

15. Salicin 6 phosphate glucohydrolase, EC 3.2.1.86
   Water + Salicin 6-phosphate → 2-(Hydroxymethyl)phenol + beta-D-glucose 6-phosphate  (cytosol)
   Genes: EC042_RS15580 or (EC042_RS16630 or WP_000110329.1 or WP_001559758.1 or WP_000078748.1) or (WP_000078748.1 or WP_001559758.1 or WP_000110329.1 or EC042_RS16630)

16. Arbutin 6-phosphate glucohydrolase, EC 3.2.1.86
   Arbutin 6-phosphate + Water → D-Glucose 6-phosphate + Hydroquinone  (cytosol)
   Genes: WP_001559758.1 or WP_000078748.1 or WP_000110329.1 or EC042_RS16630

17. Arbutin 6-phosphate glucohydrolase, EC 3.2.1.86
   Arbutin 6-phosphate + Water → beta-D-glucose 6-phosphate + Hydroquinone  (cytosol)
   Genes: EC042_RS15580 or (WP_000078748.1 or WP_001559758.1 or EC042_RS16630 or WP_000110329.1) or (WP_000110329.1 or EC042_RS16630 or WP_000078748.1 or WP_001559758.1)

18. alcohol dehydrogenase (ethanol), EC 1.1.1.1, 1.1.1.71
   Ethanol + Nicotinamide adenine dinucleotide ⇌ Acetaldehyde + proton + Nicotinamide adenine dinucleotide - reduced  (cytosol)
   Genes: (EC042_RS20745 or EC042_RS01920 or EC042_RS25280 or EC042_RS06810 or WP_000645204.1 or WP_001362455.1 or EC042_RS08510 or WP_014639402.1 or WP_001058802.1 or EC042_RS28970) or (WP_001362455.1 or WP_001058802.1 or EC042_RS28970 or WP_014639402.1 or EC042_RS08510 or EC042_RS20745 or EC042_RS01920 or EC042_RS06810 or WP_000645204.1 or EC042_RS25280)

19. Aldehyde Dehydrogenase (Acetaldehyde, NAD), EC 1.2.1.3, 1.2.1.5
   Acetaldehyde + Water + Nicotinamide adenine dinucleotide → Acetate + 2 proton + Nicotinamide adenine dinucleotide - reduced  (cytosol)
   Genes: WP_000153502.1 or WP_001075657.1 or WP_014639341.1 or WP_000115951.1

20. Acetyl Coenzyme A Synthetase, EC 6.2.1.1
   Acetate + ATP + Coenzyme A → Acetyl-CoA + AMP + Diphosphate  (cytosol)
   Genes: WP_000078201.1 or EC042_RS23720

21. pyruvate dehydrogenase (dihydrolipoamide) reversible, EC 2.3.1.12
   S-Acetyldihydrolipoamide + Coenzyme A ⇌ Acetyl-CoA + dihydrolipoamide  (cytosol)
   Genes: EC042_RS00630

22. pyruvate dehydrogenase (dihydrolipoamide dehydrogenase), EC 1.8.1.4
   dihydrolipoamide + Nicotinamide adenine dinucleotide → proton + lipoamide + Nicotinamide adenine dinucleotide - reduced  (cytosol)
   Genes: EC042_RS00635 or EC042_RS00635 or EC042_RS01805

23. aldehyde dehydrogenase D glyceraldehyde NAD
   D-Glyceraldehyde + Water + Nicotinamide adenine dinucleotide → D-glycerate + 2 proton + Nicotinamide adenine dinucleotide - reduced  (cytosol)
   Genes: WP_001075657.1 or WP_000153502.1 or WP_000115951.1 or WP_014639341.1

24. 6-phospho-beta-glucosidase, EC 3.2.1.86
   6-Phospho-beta-D-glucosyl-(1,4)-D-glucose + Water → D-Glucose 6-phosphate + D-glucose  (cytosol)
   Genes: (WP_000110329.1 or EC042_RS16630 or WP_001559758.1 or WP_000078748.1) or (WP_000078748.1 or WP_001559758.1 or WP_000110329.1 or EC042_RS16630)

25. aldose 1-epimerase (glucose), reversible, EC 5.1.3.3
   beta D-glucose ⇌ D-glucose  (cytosol)
   Genes: (WP_001167543.1 or EC042_RS04080) or EC042_RS04095

26. Hexokinase (D-Glucose:ATP), EC 2.7.1.1, 2.7.1.2
   ATP + D-glucose → ADP + D-Glucose 6-phosphate + proton  (cytosol)
   Genes: WP_000170355.1 or EC042_RS13940

27. Enolase, EC 4.2.1.11
   D-Glycerate 2-phosphate ⇌ Water + Phosphoenolpyruvate  (cytosol)
   Genes: 216592.3.3111_3.peg

28. Pyruvate Kinase, EC 2.7.1.40
   ADP + proton + Phosphoenolpyruvate → ATP + Pyruvate  (cytosol)
   Genes: 216592.3.1916_36.peg or 216592.3.2103_36.peg

29. L-Lactate Dehydrogenase, EC 1.1.1.27
   L-lactate + Nicotinamide adenine dinucleotide ⇌ proton + Nicotinamide adenine dinucleotide - reduced + Pyruvate  (cytosol)
   Genes: EC042_RS20820 or EC042_RS20820

30. phosphoenolpyruvate synthase, EC 2.7.9.2
   ATP + Water + Pyruvate → AMP + 2 proton + Phosphoenolpyruvate + hydrogenphosphate  (cytosol)
   Genes: WP_000069375.1 or EC042_RS09920

31. fructose-1-phosphate kinase, EC 2.7.1.56
   ATP + D-Fructose 1-phosphate → ADP + D-Fructose 1,6-bisphosphate + proton  (cytosol)
   Genes: ((EC042_RS12860 or WP_000091263.1) and unknown gene) or (WP_000053412.1 or EC042_RS04085)

32. Glucose-1-phosphatase, irreversible
   D-Glucose 1-phosphate + Water → D-glucose + hydrogenphosphate  (cytosol)
   Genes: EC042_RS05660

33. glucose-1-phosphate adenylyltransferase, EC 2.7.7.27
   ATP + D-Glucose 1-phosphate + proton → ADP alpha-D-glucoside(2-) + Diphosphate  (cytosol)
   Genes: (WP_000253975.1 or EC042_RS19680) and unknown gene

34. ATPD-glucose 6-phosphotransferase, EC 2.7.1.1
   ATP + beta D-glucose → ADP + beta-D-glucose 6-phosphate + proton  (cytosol)
   Genes: WP_000170355.1 or EC042_RS13940

35. Phosphofructokinase, EC 2.7.1.11
   ATP + D-Tagatose 6-phosphate → ADP + proton + D-Tagatose 1,6-biphosphate  (cytosol)
   Genes: ((WP_000091263.1 or EC042_RS12860) and unknown gene) or EC042_RS22890 or (WP_000053412.1 or EC042_RS04085)

Subsystem: Glycolysis/gluconeogenesis